Starch and sucrose metabolism in Escherichia coli EC1865
Subsystem of AGORA2 Escherichia coli EC1865, a genome-scale metabolic model of Escherichia coli EC1865, version 2.01. It holds 27 reactions and 36 genes.

- cellobiose + H2O -> 2 D-glucose in the cytosol. 1,4-beta-D-Glucan glucohydrolase (EC 3.2.1.21), encoded by WP_000871517.1. MetaNetX MNXR6106.
- H2O + alpha-Methyl-D-glucoside <-> D-glucose + methanol in the cytosol. beta-glucosidase (methyl-alpha-D-glucoside) (EC 3.2.1.21), encoded by WP_000871517.1. MetaNetX MNXR94312.
- H2O + beta-Methylglucoside <-> D-glucose + methanol in the cytosol. beta-glucosidase (EC 3.2.1.21), encoded by WP_000871517.1. MetaNetX MNXR94313.
- Maltose + phosphate <-> beta D-Glucose 1-phosphate + D-glucose in the cytosol. Maltose phosphorylase (EC 2.4.1.8), encoded by BD95_RS11335 and BD95_RS11335. MetaNetX MNXR93724.
- phosphate + Trehalose <-> beta D-Glucose 1-phosphate + D-glucose in the cytosol. alpha,alpha-Trehalose:orthophosphate beta-D-glucosyltransferase (EC 2.4.1.64), encoded by BD95_RS11335 and BD95_RS11335. MetaNetX MNXR93767.
- 2 Sucrose <-> 1F-beta-D-Fructosylsucrose + D-glucose in the cytosol. Sucrose:sucrose 1F-beta-D-fructosyltransferase, encoded by BD95_RS07085 or WP_001297200.1.
- ATP + cellobiose -> 6-Phospho-beta-D-glucosyl-(1,4)-D-glucose + ADP + H+ in the cytosol. beta-glucoside kinase, cellobiose kinase, encoded by WP_001116556.1 or BD95_RS09140. MetaNetX MNXR26477.
- ADP alpha-D-glucoside(2-) -> ADP + Glycogen + H+ in the cytosol. glycogen synthase (ADPGlc) (EC 2.4.1.21), encoded by BD95_RS24355. MetaNetX MNXR80378.
- Glycogen + phosphate -> D-Glucose 1-phosphate in the cytosol. glycogen phosphorylase, encoded by (WP_000081909.1 or BD95_RS24285) or (WP_000993449.1 or BD95_RS24350). MetaNetX MNXR93939.
- 3-Phospho-D-glyceroyl phosphate + D-Glucose 1-phosphate -> 3-Phospho-D-glycerate + Alpha-D-Glucose 1,6-bisphosphate in the cytosol. 3 phospho D glyceroyl phosphate alpha D glucose 1 phosphate 6 phosphotransferase, encoded by BD95_RS27065.
- 2 D-Glucose 1-phosphate + H+ -> Alpha-D-Glucose 1,6-bisphosphate + D-glucose in the cytosol. D Glucose 1 phosphate D glucose 1 phosphate 6 phosphotransferase irreversible, encoded by WP_001296796.1.
- maltopentaose + phosphate <-> D-Glucose 1-phosphate + Maltotetraose in the cytosol. Maltodextrin phosphorylase (maltopentaose) (EC 2.4.1.1), encoded by WP_000081909.1 or BD95_RS24285. MetaNetX MNXR83380.
- Maltohexaose + phosphate <-> D-Glucose 1-phosphate + maltopentaose in the cytosol. Maltodextrin phosphorylase (maltohexaose) (EC 2.4.1.1), encoded by BD95_RS24285 or WP_000081909.1. MetaNetX MNXR39735.
- maltoheptaose + phosphate <-> D-Glucose 1-phosphate + Maltohexaose in the cytosol. Maltodextrin phosphorylase (maltoheptaose) (EC 2.4.1.1), encoded by BD95_RS24285 or WP_000081909.1. MetaNetX MNXR39736.
- Maltose + Maltohexaose -> D-glucose + maltoheptaose in the cytosol. Amylomaltase (maltohexaose) (EC 2.4.1.25), encoded by BD95_RS24280. MetaNetX MNXR94166.
- Maltose + maltopentaose -> D-glucose + Maltohexaose in the cytosol. Amylomaltase (maltopentaose) (EC 2.4.1.25), encoded by BD95_RS24280. MetaNetX MNXR94165.
- Maltose + Maltotetraose -> D-glucose + maltopentaose in the cytosol. Amylomaltase (maltotetraose) (EC 2.4.1.25), encoded by BD95_RS24280. MetaNetX MNXR94164.
- H2O + Maltose 6-phosphate -> D-Glucose 6-phosphate + D-glucose in the cytosol. maltose-6-phosphate hydrolase (EC 3.2.1.122), encoded by WP_000082801.1 or BD95_RS35520 or BD95_RS25835. MetaNetX MNXR93691.
- D-Glucose 6-phosphate + UDPglucose -> H+ + alpha,alpha-Trehalose 6-phosphate + UDP in the cytosol. alpha,alpha-trehalose-phosphate synthase (UDP-forming) (EC 2.4.1.15), encoded by BD95_RS14780. MetaNetX MNXR69996.
- H2O + alpha,alpha-Trehalose 6-phosphate -> D-Glucose 6-phosphate + D-glucose in the cytosol. trehalose-6-phosphate hydrolase (EC 3.2.1.93), encoded by BD95_RS29220. MetaNetX MNXR93690.
- H2O + alpha,alpha-Trehalose 6-phosphate -> phosphate + Trehalose in the cytosol. trehalose-phosphatase (EC 3.1.3.12), encoded by WP_001295645.1 or BD95_RS14785. MetaNetX MNXR5121.
- Trehalose <-> Maltose in the cytosol. maltose trehalose isomerase (EC 5.4.99.16), encoded by BD95_RS21540 or WP_000073248.1. MetaNetX MNXR3648.
- Maltose + maltotriose -> D-glucose + Maltotetraose in the cytosol. Amylomaltase (maltotriose) (EC 2.4.1.25), encoded by BD95_RS24280. MetaNetX MNXR94163.
- H2O + Maltose -> 2 D-glucose in the cytosol. Alpha-Glucosidase (EC 3.2.1.20), encoded by WP_000380847.1 or BD95_RS04165 or (WP_000648966.1 or BD95_RS05905). KEGG R00028; MetaNetX MNXR101350.
- Acetyl-CoA + Maltose <-> Acetyl-maltose + CoA in the cytosol. maltose O-acetyltransferase (EC 2.3.1.79), encoded by WP_000102564.1 or BD95_RS04465. MetaNetX MNXR3392.
- H2O + Trehalose -> 2 D-glucose in the cytosol. Alpha, Alpha-Trehalase (EC 3.2.1.28), encoded by (WP_000841709.1 or BD95_RS10050 or WP_000934218.1) or BD95_RS24815 or (BD95_RS13160 or WP_000945880.1). KEGG R06103; MetaNetX MNXR95163.
- H2O + UDPglucose -> D-Glucose 1-phosphate + 2 H+ + UMP in the cytosol. UDPglucose Pyrophosphohydrolase (EC 3.6.1.45, 3.6.1.8, 3.6.1.9), encoded by BD95_RS04570. KEGG R00287; MetaNetX MNXR105070.